AGORA2 Escherichia coli MP021017 3: Ascorbate and aldarate metabolism
Organism: Escherichia coli MP021017 3
8 reactions and 14 genes.

- 2-Dehydro-3-deoxy-L-pentonate → 2,5-Dioxopentanoate + H2O in the cytosol. 2-Dehydro-3-deoxy-L-arabinonate hydro-lyase (EC 4.2.1.43), encoded by ECMP0210173_RS12530 or WP_001689779.1. MetaNetX MNXR7131.
- L-ascorbate-6-phosphate + H2O → 3-keto-L-gulonate-6-phosphate + H+ in the cytosol. L-ascorbate 6-phosphate lactonase (EC 3.1.1.-), encoded by ECMP0210173_RS24660. MetaNetX MNXR68413.
- D-Galactarate → 5-Dehydro-4-deoxy-D-glucarate + H2O in the cytosol. galactarate dehydratase (EC 4.2.1.42), encoded by (ECMP0210173_RS18880 or WP_001412128.1) or (WP_001226588.1 or WP_001410419.1 or ECMP0210173_RS22565 or ECMP0210173_RS12470 or ECMP0210173_RS12395). MetaNetX MNXR2498.
- 5-Dehydro-4-deoxy-D-glucarate → 2-Hydroxy-3-oxopropanoate + Pyruvate in the cytosol. 5-dehydro-4-deoxyglucarate aldolase (EC 4.1.2.20), encoded by ECMP0210173_RS18870. MetaNetX MNXR2674.
- 2-Hydroxy-3-oxopropanoate + Pyruvate ⇌ 2-Dehydro-3-deoxy-D-glucarate in the cytosol. 2-dehydro-3-deoxyglucarate aldolase (EC 4.1.2.20), encoded by ECMP0210173_RS18870. MetaNetX MNXR6097.
- D-glucarate(2-) → 5-Dehydro-4-deoxy-D-glucarate + H2O in the cytosol. glucarate dehydratase (EC 4.2.1.40), encoded by WP_000098248.1 or ECMP0210173_RS16935. MetaNetX MNXR2675.
- D-glucarate(2-) → 2-Dehydro-3-deoxy-D-glucarate + H2O in the cytosol. D-glucarate hydro-lyase (EC 4.2.1.40), encoded by ECMP0210173_RS16935 or WP_000098248.1. MetaNetX MNXR17798.
- L-gulono-1,4-lactone + H2O ⇌ L-gulonate + H+ in the cytosol. L-Gulono-1,4-lactone lactonohydrolase, encoded by WP_001689306.1.

Genes: ECMP0210173_RS12530, WP_001689779.1, ECMP0210173_RS18870, ECMP0210173_RS24660, ECMP0210173_RS18880, WP_001412128.1, WP_001226588.1, WP_001410419.1, ECMP0210173_RS22565, ECMP0210173_RS12470, ECMP0210173_RS12395, WP_000098248.1, ECMP0210173_RS16935, WP_001689306.1